One subsystem of Lreu_ca_gp (Lactobacillus_reuteri_MM41A_GEM), a genome-scale metabolic model of Limosilactobacillus reuteri: 4 reactions and 2 genes.
The model file names no subsystems; reactions are grouped by the subsystem or pathway that their identifiers have in BiGG, VMH, KEGG or MetaCyc, so a group may be only a fragment of its pathway.

1. Carbamate kinase, EC 2.7.2.2
   ATP + CO2 + Ammonium <=> ADP + Carbamoyl phosphate + 2 H+  (cytosol)
   Genes: G_MBLCLPDI_00469

2. Nitrous oxide reductase (nadh), EC 1.7.99.6
   H+ + Nitrous oxide + NADH => H2O + NAD+ + Nitrogen  (cytosol)

3. Nitrogenase
   16 ATP + 16 H2O + 4 Ferredoxin (reduced form 4:2) + Nitrogen => 16 ADP + 6 H+ + H2 + 2 Ammonium + 16 Phosphate + 4 Ferredoxin (oxidized form 4:2)  (cytosol)
   Genes: G_MBLCLPDI_00112

4. Nitrite Reductase (Ubiquinole-8, periplasm)
   3 Ubiquinol-8 [cytosol] + 2 H+ [periplasm] + Nitrite [periplasm] => 3 Ubiquinone-8 [cytosol] + 2 H2O [periplasm] + Ammonium [periplasm]

Subsystem: Nitrogen metabolism